One subsystem of KBase model GCF_001190945.1, a genome-scale metabolic model of Luteipulveratus mongoliensis: 23 reactions and 25 genes.
The model file names no subsystems; reactions are grouped by the subsystem or pathway that their identifiers have in BiGG, VMH, KEGG or MetaCyc, so a group may be only a fragment of its pathway.

reaction | equation | compartment | EC | gene rule | PMID
trans-4-Hydroxy-L-proline 2-epimerase | trans-4-Hydroxy-L-proline <=> cis-4-Hydroxy-D-proline | cytosol | 5.1.1.8 | VV02_RS10975 | -
1-Pyrroline-4-hydroxy-2-carboxylate aminohydrolase (decyclizing) | NH3 + 2,5-Dioxopentanoate => H2O + H+ + 1-Pyrroline-4-hydroxy-2-carboxylate | cytosol | 3.5.4.22 | VV02_RS10980 | -
Proline dehydrogenase | FAD + L-Proline <=> FADH2 + 1-Pyrroline-5-carboxylate | cytosol | 1.5.99.8 | VV02_RS22510 | -
L-Proline:NADP+ 5-oxidoreductase | NADP + L-Proline <=> NADPH + 2 H+ + 1-Pyrroline-5-carboxylate | cytosol | 1.5.1.2 | VV02_RS22505 | -
L-Proline:NAD+ 5-oxidoreductase | NAD + L-Proline <=> NADH + 2 H+ + 1-Pyrroline-5-carboxylate | cytosol | 1.5.1.2 | VV02_RS22505 | -
N2-Acetyl-L-ornithine:2-oxoglutarate aminotransferase | 2-Oxoglutarate + N-Acetylornithine <=> L-Glutamate + 2-Acetamido-5-oxopentanoate | cytosol | 2.6.1.11 | VV02_RS13625 | -
ATP:L-glutamate 5-phosphotransferase | ATP + L-Glutamate <=> ADP + L-Glutamyl 5-phosphate | cytosol | 2.7.2.11 | VV02_RS12460 | -
L-glutamate-5-semialdehyde:NADP+ 5-oxidoreductase (phosphorylating) | NADPH + H+ + L-Glutamyl 5-phosphate => NADP + Phosphate + L-Glutamate5-semialdehyde | cytosol | 1.2.1.41 | VV02_RS12470 | -
L-glutamate 5-semialdehyde dehydratase (spontaneous) | L-Glutamate5-semialdehyde => H2O + H+ + 1-Pyrroline-5-carboxylate | cytosol | - | - | -
L-Glutamate 5-semialdehyde:NAD+ oxidoreductase | H2O + NAD + L-Glutamate5-semialdehyde => NADH + L-Glutamate + 2 H+ | cytosol | 1.2.1.88, 1.5.1.12 | VV02_RS10800 | -
Acetyl-CoA:L-glutamate N-acetyltransferase | Acetyl-CoA + L-Glutamate => CoA + H+ + N-Acetyl-L-glutamate | cytosol | 2.3.1.1 | VV02_RS13615 and VV02_RS22745 | -
N2-Acetyl-L-ornithine:L-glutamate N-acetyltransferase | L-Glutamate + N-Acetylornithine <=> Ornithine + N-Acetyl-L-glutamate | cytosol | 2.3.1.35 | VV02_RS13615 | -
N2-Acetyl-L-ornithine amidohydrolase | H2O + N-Acetylornithine <=> Acetate + Ornithine | cytosol | 3.5.1.14, 3.5.1.16 | VV02_RS11210 | -
Carbamoyl-phosphate:L-ornithine carbamoyltransferase | Ornithine + Carbamoylphosphate => Phosphate + H+ + Citrulline | cytosol | 2.1.3.3 | VV02_RS13630 | -
L-ornithine carboxy-lyase (putrescine-forming) | Ornithine + H+ => CO2 + Putrescine | cytosol | 4.1.1.17 | - | -
ATP:N-acetyl-L-glutamate 5-phosphotransferase | ATP + N-Acetyl-L-glutamate <=> ADP + n-acetylglutamyl-phosphate | cytosol | 2.7.2.8 | VV02_RS13620 | -
N-acetyl-L-glutamate-5-semialdehyde:NADP+ 5-oxidoreductase (phosphrylating) | NADPH + H+ + n-acetylglutamyl-phosphate => NADP + Phosphate + 2-Acetamido-5-oxopentanoate | cytosol | 1.2.1.38 | VV02_RS13610 | -
trans-4-Hydroxy-L-proline:(acceptor) oxidoreductase | FAD + trans-4-Hydroxy-L-proline <=> FADH2 + 3-Hydroxy-L-1-pyrroline-5-carboxylate | cytosol | 1.5.-.- | VV02_RS22510 | -
4-Aminobutyraldehyde:NAD+ oxidoreductase | H2O + NADP + 4-Aminobutanal => NADPH + 2 H+ + GABA | cytosol | 1.2.1.3 | VV02_RS04150 and VV02_RS10095 and VV02_RS09505 and VV02_RS10090 and VV02_RS05015 and VV02_RS09595 | -
4-aminobutanal:NAD+ 1-oxidoreductase | H2O + NAD + 4-Aminobutanal => NADH + 2 H+ + GABA | cytosol | 1.2.1.-, 1.2.1.19, 1.2.1.3 | (VV02_RS04150 and VV02_RS10095 and VV02_RS09505 and VV02_RS10090 and VV02_RS05015 and VV02_RS09595) or VV02_RS12020 | -
Urea-1-carboxylate amidohydrolase | H2O + 3 H+ + Allophanate => 2 CO2 + 2 NH3 | cytosol | 3.5.1.54 | VV02_RS20870 and VV02_RS20875 | -
Agmatine iminohydrolase | H2O + Agmatine => NH3 + N-Carbamoylputrescine | cytosol | 3.5.3.12 | VV02_RS17925 | -
N-Carbamoylputrescine amidohydrolase | H2O + 2 H+ + N-Carbamoylputrescine => CO2 + NH3 + Putrescine | cytosol | 3.5.1.53 | VV02_RS18350 | -

Subsystem: Arginine and proline metabolism